Model Exported from COBRA Toolbox (emilpaulitz/PCM): C5-Branched dibasic acid metabolism
Organism: Arabidopsis thaliana
4 reactions and 3 genes.

1. (2R,3S)-3-methylmalate:NAD+ oxidoreductase, EC 1.1.1.85
   NADH + CO2, carbon dioxide + 2 H+, proton + 2-Oxobutanoate <=> NAD+ + D-erythro-3-Methylmalate  (chloroplast)
   Genes: IMD3 [At1g31180] or IMD2 [At1g80560] or IMD1 [At5g14200]
   Rhea 32715, 32716; KEGG R00994; MetaNetX MNXR106779

2. (R)-2-methylmalate hydro-lyase (2-methylmaleate-forming), EC 4.2.1.35
   (R)-2-Methylmalate => H2O, water + 2-Methylmaleate  (chloroplast)
   Rhea 22332, 22333; KEGG R03896; MetaNetX MNXR148444
   Note: Evidence and GPR from Uniprot or BRENDA

3. 2-methylmaleate hydratase;, EC 4.2.1.35
   H2O, water + 2-Methylmaleate => D-erythro-3-Methylmalate  (chloroplast)
   Rhea 42424, 42425; KEGG R03898; MetaNetX MNXR153206
   Note: Evidence and GPR from Uniprot or BRENDA

4. rxn05109, EC 2.3.3.21
   H2O, water + Pyruvate + [FA0705] CoA 2:0 [Acetyl coenzyme A] + H+, proton => CoA + (R)-2-Methylmalate  (chloroplast)
   Rhea 19045, 19046; KEGG R07399; MetaNetX MNXR149906
   Note: Evidence and GPR from Uniprot or BRENDA

Genes: IMD3, IMD2, IMD1